akk_GCF_023516715.1 (Zhangjyfree/fast-mic-manuscript): L-valine degradation III (oxidative Stickland reaction)
Organism: an organism or community that the file does not name
3 reactions.

- 2-Oxoglutarate + L-Leucine <-> L-Glutamate + 4MOP in the cytosol. L-Leucine:2-oxoglutarate aminotransferase (EC 2.6.1.42), no gene assigned.
- 2-Oxoglutarate + L-Valine <-> L-Glutamate + 3-Methyl-2-oxobutanoate in the cytosol. L-Valine:2-oxoglutarate aminotransferase (EC 2.6.1.42), no gene assigned.
- 2-Oxoglutarate + L-Isoleucine <-> L-Glutamate + 3MOP in the cytosol. L-Isoleucine:2-oxoglutarate aminotransferase (EC 2.6.1.42), no gene assigned.